E. coli iJR904 (bioasp/meneco-pp): Reactions with no subsystem
Organism: an organism or community that the file does not name
13 reactions.

reaction | equation | compartment | EC | gene rule | PMID
ALARi | ala-L → ala-D | cytosol | - | - | -
ALDD19x | H2O + NAD+ + Phenylacetaldehyde → 2 H+ + Phenylacetic acid + NADH | cytosol | - | - | -
AMANAPE | N-Acetyl-D-mannosamine 6-phosphate → N-Acetyl-D-glucosamine 6-phosphate | cytosol | - | - | -
DBTSr | ATP C10H12N5O13P3 + CO2 + 7,8-Diaminononanoate ⇌ ADP C10H12N5O10P2 + 3 H+ + Phosphate + Dethiobiotin | cytosol | - | - | -
DHQD | 3-Dehydroquinate ⇌ H2O + 3-Dehydroshikimate | cytosol | - | - | -
IPDDIi | Isopentenyl diphosphate → Dimethylallyl diphosphate | cytosol | - | - | -
KARA2i | (S)-2-Aceto-2-hydroxybutanoate + H+ + NADPH → NADP+ + (R)-2,3-Dihydroxy-3-methylpentanoate | cytosol | - | - | -
LCAD | H2O + lald-L + NAD+ ⇌ 2 H+ + lac-L + NADH | cytosol | - | - | -
PRMICIi | 1-(5-Phosphoribosyl)-5-[(5-phosphoribosylamino)methylideneamino]imidazole-4-carboxamide → 5-[(5-phospho-1-deoxyribulos-1-ylamino)methylideneamino]-1-(5-phosphoribosyl)imidazole-4-carboxamide | cytosol | - | - | -
TMPKr | ATP C10H12N5O13P3 + Thiamin monophosphate ⇌ ADP C10H12N5O10P2 + Thiamine diphosphate | cytosol | - | - | -
UAG2Ei | UDP-N-acetyl-D-glucosamine → UDP-N-acetyl-D-mannosamine | cytosol | - | - | -
VPAMT | 3-Methyl-2-oxobutanoate + ala-L → Pyruvate + val-L | cytosol | - | - | -
XYLI2i | D-Fructose → glc-D | cytosol | - | - | -